Novobiocin biosynthesis in Streptococcus suis ST3
Subsystem of Path2Models BMID000000140480, a genome-scale metabolic model of Streptococcus suis ST3. It holds 2 reactions and 2 genes.
The model assigns no subsystems; reactions are grouped by the KEGG pathway of their KEGG reaction, so a group may be only a fragment of its pathway. Arrows are two-way because the pipeline did not curate directions.

reaction | equation | compartment | EC | gene rule | PMID
MNXR4402_i: Prephenate:NAD+ oxidoreductase(decarboxylating) | prephenate + NAD(+) <=> NADH(2-) + CO(2) + 3-(4-hydroxyphenyl)pyruvate | intracellular | 1.3.1.12, 1.3.1.43, 1.3.1.52 | SSUST3_0722 or MetaCyc_GHXD_757_MONOMER | -
MNXR32524_i: L-tyrosine:2-oxoglutarate aminotransferase | 2-oxoglutarate + L-tyrosine zwitterion <=> 3-(4-hydroxyphenyl)pyruvate + L-glutamate | intracellular | 2.6.1.1, 2.6.1.5, 2.6.1.57, 2.6.1.9 | - | -

Genes: SSUST3_0722, MetaCyc_GHXD_757_MONOMER